Mismatch repair - Chlamydia muridarum Nigg3 clone G28.38.1
KEGG pathway cmg03430
Organism: Chlamydia muridarum Nigg3 clone G28.38.1 (Prokaryotes > Bacteria > Chlamydiota > Chlamydia)
Projected from a reference pathway through KEGG orthologs, so not all of it need apply to this organism.
Class: Genetic Information Processing > Replication and repair

Genes
- NC81_00895: DNA mismatch repair protein MutS [K03555]
- NC81_04380: DNA mismatch repair protein MutL [K03572]
- NC81_04555: ATP-dependent DNA helicase [K03657; EC 5.6.2.4]
- NC81_03065: exodeoxyribonuclease VII large subunit [K03601; EC 3.1.11.6]
- NC81_03070: exodeoxyribonuclease VII small subunit [K03602; EC 3.1.11.6]
- NC81_03700: single-stranded DNA exonuclease [K07462; EC 3.1.-.-]
- NC81_01575: single-stranded DNA-binding protein [K03111]
- NC81_04225: DNA polymerase III subunit alpha [K02337; EC 2.7.7.7]
- NC81_01745: DNA polymerase III subunit beta [K02338; EC 2.7.7.7]
- NC81_02295: DNA polymerase III subunit delta' [K02343; EC 2.7.7.7]
- NC81_03095: DNA polymerase III subunits gamma and tau [K02343; EC 2.7.7.7]
- NC81_01590: DNA polymerase III subunit delta [K02340; EC 2.7.7.7]
- NC81_02695: DNA polymerase III subunit epsilon [K02342; EC 2.7.7.7]
- NC81_04175: DNA polymerase III subunit epsilon [K02342; EC 2.7.7.7]
- NC81_02105: NAD-dependent DNA ligase LigA [K01972; EC 6.5.1.2]
